Aminosugar metabolism in Aeromonas veronii AMC34
Subsystem of AGORA2 Aeromonas veronii AMC34, a genome-scale metabolic model of Aeromonas veronii AMC34, version 2.01. It holds 18 reactions and 29 genes.

1. Phosphoacetylglucosamine Mutase, EC 5.4.2.3
   N-acetyl-D-glucosamine 6-phosphate(2-) <=> N-Acetyl-D-glucosamine 1-phosphate  (cytosol)
   Genes: HMPREF1168_RS01140 or WP_005341326.1

2. ATP:N-acetyl-D-glucosamine 1-phosphotransferase
   N-acetyl-D-glucosamine + ATP <=> N-Acetyl-D-glucosamine 1-phosphate + ADP + H+  (cytosol)
   Genes: WP_005342265.1 or HMPREF1168_RS04060

3. UDP-N-Acetylglucosamine Diphosphorylase, EC 2.7.7.23
   N-Acetyl-D-glucosamine 1-phosphate + H+ + UTP => Diphosphate + UDP-N-acetyl-alpha-D-glucosamine(2-)  (cytosol)
   Genes: 1073383.3.887_5_4.peg

4. UDP-N-acetylglucosamine 2-epimerase, EC 5.1.3.14
   UDP-N-acetyl-alpha-D-glucosamine(2-) <=> UDP-N-acetyl-D-mannosamine  (cytosol)
   Genes: WP_005344754.1 or HMPREF1168_RS12220

5. UDP-N-acetyl-D-glucosamine 2-epimerase (Hydrolysis), EC 3.2.1.183, 5.1.3.14, 5.1.3.7
   H2O + UDP-N-acetyl-alpha-D-glucosamine(2-) <=> N-acetyl-D-mannosamine + H+ + UDP  (cytosol)
   Genes: WP_005344754.1 or HMPREF1168_RS12220

6. N-acetylneuraminate synthase, EC 2.5.1.56, 4.1.3.19
   N-acetyl-D-mannosamine + H2O + Phosphoenolpyruvate => N-acetylneuraminate + phosphate  (cytosol)
   Genes: HMPREF1168_RS16590 or metK

7. CMP Sialic Acid Synthase, EC 2.7.7.43
   N-acetylneuraminate + CTP => CMP-N-acetyl-beta-neuraminate(2-) + Diphosphate  (cytosol)
   Genes: HMPREF1168_RS16580

8. UDP-N-Acetylglucosamine 4-Epimerase, EC 5.1.3.7
   UDP-N-acetyl-alpha-D-glucosamine(2-) <=> UDP-N-acetyl-D-galactosamine(2-)  (cytosol)
   Genes: HMPREF1168_RS07790 or WP_005343309.1 or WP_005342569.1 or HMPREF1168_RS05030

9. UDP-N-acetylglucosamine acyltransferase, EC 2.3.1.129
   (R)-3-Hydroxytetradecanoyl-[acyl-carrier protein] + UDP-N-acetyl-alpha-D-glucosamine(2-) <=> acyl carrier protein + UDP-3-O-(3-hydroxytetradecanoyl)-N-acetylglucosamine  (cytosol)
   Genes: HMPREF1168_RS09210 or WP_041201825.1

10. UDP-N-acetylglucosamine 1-carboxyvinyltransferase (EC 2.5.1.7)
   Phosphoenolpyruvate + UDP-N-acetyl-alpha-D-glucosamine(2-) <=> phosphate + UDP-N-acetyl-3-O-(1-carboxyvinyl)-D-glucosamine  (cytosol)
   Genes: HMPREF1168_RS02490 or WP_005341797.1

11. N-Acetylneuraminate 9-Phosphate Pyruvate-Lyase (Pyruvate-Phosphorylating), EC 2.5.1.57
   N-acetyl-D-mannosamine 6-phosphate(2-) + H2O + Phosphoenolpyruvate => N-Acetylneuraminate 9-phosphate + phosphate  (cytosol)
   Genes: metK

12. N-Acetylglucosamine-6-Phosphate Deacetylase, EC 3.5.1.25
   N-acetyl-D-glucosamine 6-phosphate(2-) + H2O => Acetate + D-Glucosamine 6-phosphate  (cytosol)
   Genes: HMPREF1168_RS11180 or WP_005340911.1 or WP_005344419.1

13. Glucosamine-6-Phosphate Deaminase, EC 3.5.99.6
   D-Glucosamine 6-phosphate + H2O => D-Fructose 6-phosphate + Ammonium  (cytosol)
   Genes: WP_005344421.1 or HMPREF1168_RS11185

14. Glutamine-Fructose-6-Phosphate Transaminase, EC 2.6.1.16
   D-Fructose 6-phosphate + L-glutamine => D-Glucosamine 6-phosphate + L-glutamate  (cytosol)
   Genes: 1073383.3.893.peg

15. Hexosaminidase, EC 3.2.1.52
   N,N-diacetylchitobiose + H2O <=> 2 N-acetyl-D-glucosamine  (cytosol)
   Genes: HMPREF1168_RS11195 or WP_005347724.1

16. CDPglucose 4,6-hydro-lyase, EC 4.2.1.45
   CDPglucose => CDP-4-dehydro-6-deoxy-D-glucose + H2O  (cytosol)
   Genes: HMPREF1168_RS06035 or WP_005342872.1

17. UDPglucosamine 4-epimerase
   UDP-glucosamine <=> UDP-galactosamine  (cytosol)
   Genes: WP_005342569.1 or HMPREF1168_RS05030 or HMPREF1168_RS07790 or WP_005343309.1

18. Hexokinase (D-Glucosamine:ATP), EC 2.7.1.1, 2.7.1.8
   ATP + D-Glucosamine => ADP + D-Glucosamine 6-phosphate + H+  (cytosol)
   Genes: HMPREF1168_RS20425

Genes: HMPREF1168_RS01140, WP_005341326.1, WP_005342265.1, HMPREF1168_RS04060, metK, HMPREF1168_RS16590, HMPREF1168_RS11180, WP_005340911.1, WP_005344419.1, HMPREF1168_RS11195, WP_005347724.1, HMPREF1168_RS06035, WP_005342872.1, HMPREF1168_RS16580, WP_005342569.1, HMPREF1168_RS05030, HMPREF1168_RS07790, WP_005343309.1, WP_005344421.1, HMPREF1168_RS11185, 1073383.3.893.peg, HMPREF1168_RS20425, WP_005344754.1, HMPREF1168_RS12220, HMPREF1168_RS09210, WP_041201825.1, HMPREF1168_RS02490, WP_005341797.1, 1073383.3.887_5_4.peg